Diaphorobacter-nitroreducens (paromita98/RECONSTRUCTION-OF-GENOME-SCALE-METABOLIC-MODEL): heme b biosynthesis V (aerobic)
Organism: Diaphorobacter nitroreducens
4 reactions and 2 genes.

1. Uroporphyrinogen-III carboxy-lyase (rxn02288_c0), EC 4.1.1.37
   4 H+ + UroporphyrinogenIII -> 4 CO2 + CoproporphyrinogenIII  (cytosol)
   Genes: NZ_CP016278_1_3642733_3641627

2. Coproporphyrinogen:oxygen oxidoreductase(decarboxylating) (rxn02303_c0), EC 1.3.3.3
   2 H+ + O2 + CoproporphyrinogenIII -> 2 H2O + 2 CO2 + ProtoporphyrinogenIX  (cytosol)
   Genes: NZ_CP016278_1_1229158_1228229

3. coproporphyrinogen oxidase (rxn12220_c0), EC 1.3.3.3
   2 H+ + 2 O2 + CoproporphyrinogenIII -> 2 CO2 + 2 H2O2 + ProtoporphyrinogenIX  (cytosol)
   Genes: NZ_CP016278_1_1229158_1228229

4. Uroporphyrinogen I carboxy-lyase (rxn03384_c0), EC 4.1.1.37
   4 H+ + UroporphyrinogenI -> 4 CO2 + CoproporphyrinogenI  (cytosol)
   Genes: NZ_CP016278_1_3642733_3641627